# Fatty acid metabolism - Thermoanaerobacterium saccharolyticum
KEGG pathway tsh01212
Organism: Thermoanaerobacterium saccharolyticum (Prokaryotes > Bacteria > Clostridia > Thermoanaerobacterium)
The steps and any description are KEGG's general ones. This genome's genes are matched to them by orthology.
Class: Pathway map

Fatty acid biosynthesis, elongation (module M00083, complete in this genome)
1) Acetyl-[acyl-carrier protein] + Malonyl-[acyl-carrier protein] => Acetoacetyl-[acp]. Acetyl-[acyl-carrier protein] + Malonyl-[acyl-carrier protein] <=> Acetoacetyl-[acp] + CO2 + Acyl-carrier protein (R04355, EC 2.3.1.179). Catalysed by 3-oxoacyl-[acyl-carrier-protein] synthase II: Tsac_1755.
2) Acetoacetyl-[acp] => (3R)-3-Hydroxybutanoyl-[acyl-carrier protein]. (3R)-3-Hydroxybutanoyl-[acyl-carrier protein] + NADP+ <=> Acetoacetyl-[acp] + NADPH + H+ (R04533, EC 1.1.1.100). Catalysed by 3-oxoacyl-[acyl-carrier protein] reductase: Tsac_0623, Tsac_1753.
3) (3R)-3-Hydroxybutanoyl-[acyl-carrier protein] => But-2-enoyl-[acyl-carrier protein]. (3R)-3-Hydroxybutanoyl-[acyl-carrier protein] <=> But-2-enoyl-[acyl-carrier protein] + H2O (R04428, EC 4.2.1.59). Catalysed by 3-hydroxyacyl-[acyl-carrier-protein] dehydratase: Tsac_0293.
4) But-2-enoyl-[acyl-carrier protein] => Butyryl-[acp]. Butyryl-[acp] + NAD+ <=> But-2-enoyl-[acyl-carrier protein] + NADH + H+ (R04429, EC 1.3.1.9). Catalysed by enoyl-[acyl-carrier protein] reductase II: Tsac_1751.
5) Butyryl-[acp] + Malonyl-[acyl-carrier protein] => 3-Oxohexanoyl-[acp]. Butyryl-[acp] + Malonyl-[acyl-carrier protein] <=> 3-Oxohexanoyl-[acp] + CO2 + Acyl-carrier protein (R04952, EC 2.3.1.179). Catalysed by 3-oxoacyl-[acyl-carrier-protein] synthase II: Tsac_1755.
6) 3-Oxohexanoyl-[acp] => (3R)-3-Hydroxyhexanoyl-[acyl-carrier protein]. (3R)-3-Hydroxyhexanoyl-[acyl-carrier protein] + NADP+ <=> 3-Oxohexanoyl-[acp] + NADPH + H+ (R04953, EC 1.1.1.100). Catalysed by 3-oxoacyl-[acyl-carrier protein] reductase: Tsac_0623, Tsac_1753.
7) (3R)-3-Hydroxyhexanoyl-[acyl-carrier protein] => trans-Hex-2-enoyl-[acp]. (3R)-3-Hydroxyhexanoyl-[acyl-carrier protein] <=> trans-Hex-2-enoyl-[acp] + H2O (R04954, EC 4.2.1.59). Catalysed by 3-hydroxyacyl-[acyl-carrier-protein] dehydratase: Tsac_0293.
8) trans-Hex-2-enoyl-[acp] => Hexanoyl-[acp]. Hexanoyl-[acp] + NAD+ <=> trans-Hex-2-enoyl-[acp] + NADH + H+ (R04955, EC 1.3.1.9). Catalysed by enoyl-[acyl-carrier protein] reductase II: Tsac_1751.
9) Hexanoyl-[acp] + Malonyl-[acyl-carrier protein] => 3-Oxooctanoyl-[acp]. Hexanoyl-[acp] + Malonyl-[acyl-carrier protein] <=> 3-Oxooctanoyl-[acp] + CO2 + Acyl-carrier protein (R04957, EC 2.3.1.179). Catalysed by 3-oxoacyl-[acyl-carrier-protein] synthase II: Tsac_1755.
10) 3-Oxooctanoyl-[acp] => (3R)-3-Hydroxyoctanoyl-[acyl-carrier protein]. (3R)-3-Hydroxyoctanoyl-[acyl-carrier protein] + NADP+ <=> 3-Oxooctanoyl-[acp] + NADPH + H+ (R04536, EC 1.1.1.100). Catalysed by 3-oxoacyl-[acyl-carrier protein] reductase: Tsac_0623, Tsac_1753.
11) (3R)-3-Hydroxyoctanoyl-[acyl-carrier protein] => trans-Oct-2-enoyl-[acp]. (3R)-3-Hydroxyoctanoyl-[acyl-carrier protein] <=> trans-Oct-2-enoyl-[acp] + H2O (R04537, EC 4.2.1.59). Catalysed by 3-hydroxyacyl-[acyl-carrier-protein] dehydratase: Tsac_0293.
12) trans-Oct-2-enoyl-[acp] => Octanoyl-[acp]. Octanoyl-[acp] + NAD+ <=> trans-Oct-2-enoyl-[acp] + NADH + H+ (R04958, EC 1.3.1.9). Catalysed by enoyl-[acyl-carrier protein] reductase II: Tsac_1751.
13) Octanoyl-[acp] + Malonyl-[acyl-carrier protein] => 3-Oxodecanoyl-[acp]. Octanoyl-[acp] + Malonyl-[acyl-carrier protein] <=> 3-Oxodecanoyl-[acp] + CO2 + Acyl-carrier protein (R04960, EC 2.3.1.179). Catalysed by 3-oxoacyl-[acyl-carrier-protein] synthase II: Tsac_1755.
14) 3-Oxodecanoyl-[acp] => (3R)-3-Hydroxydecanoyl-[acyl-carrier protein]. (3R)-3-Hydroxydecanoyl-[acyl-carrier protein] + NADP+ <=> 3-Oxodecanoyl-[acp] + NADPH (R04534, EC 1.1.1.100). Catalysed by 3-oxoacyl-[acyl-carrier protein] reductase: Tsac_0623, Tsac_1753.
15) (3R)-3-Hydroxydecanoyl-[acyl-carrier protein] => trans-Dec-2-enoyl-[acp]. (3R)-3-Hydroxydecanoyl-[acyl-carrier protein] <=> trans-Dec-2-enoyl-[acp] + H2O (R04535, EC 4.2.1.59). Catalysed by 3-hydroxyacyl-[acyl-carrier-protein] dehydratase: Tsac_0293.
16) trans-Dec-2-enoyl-[acp] => Decanoyl-[acp]. Decanoyl-[acp] + NAD+ <=> trans-Dec-2-enoyl-[acp] + NADH + H+ (R04961, EC 1.3.1.9). Catalysed by enoyl-[acyl-carrier protein] reductase II: Tsac_1751.
17) Decanoyl-[acp] + Malonyl-[acyl-carrier protein] => 3-Oxododecanoyl-[acp]. Decanoyl-[acp] + Malonyl-[acyl-carrier protein] <=> 3-Oxododecanoyl-[acp] + CO2 + Acyl-carrier protein (R04963, EC 2.3.1.179). Catalysed by 3-oxoacyl-[acyl-carrier-protein] synthase II: Tsac_1755.
18) 3-Oxododecanoyl-[acp] => (3R)-3-Hydroxydodecanoyl-[acyl-carrier protein]. (3R)-3-Hydroxydodecanoyl-[acyl-carrier protein] + NADP+ <=> 3-Oxododecanoyl-[acp] + NADPH + H+ (R04964, EC 1.1.1.100). Catalysed by 3-oxoacyl-[acyl-carrier protein] reductase: Tsac_0623, Tsac_1753.
19) (3R)-3-Hydroxydodecanoyl-[acyl-carrier protein] => trans-Dodec-2-enoyl-[acp]. (3R)-3-Hydroxydodecanoyl-[acyl-carrier protein] <=> trans-Dodec-2-enoyl-[acp] + H2O (R04965, EC 4.2.1.59). Catalysed by 3-hydroxyacyl-[acyl-carrier-protein] dehydratase: Tsac_0293.
20) trans-Dodec-2-enoyl-[acp] => Dodecanoyl-[acyl-carrier protein]. Dodecanoyl-[acyl-carrier protein] + NAD+ <=> trans-Dodec-2-enoyl-[acp] + NADH + H+ (R04724, EC 1.3.1.9). Catalysed by enoyl-[acyl-carrier protein] reductase II: Tsac_1751.
21) Dodecanoyl-[acyl-carrier protein] + Malonyl-[acyl-carrier protein] => 3-Oxotetradecanoyl-[acp]. Dodecanoyl-[acyl-carrier protein] + Malonyl-[acyl-carrier protein] <=> 3-Oxotetradecanoyl-[acp] + CO2 + Acyl-carrier protein (R04726, EC 2.3.1.179). Catalysed by 3-oxoacyl-[acyl-carrier-protein] synthase II: Tsac_1755.
22) 3-Oxotetradecanoyl-[acp] => (3R)-3-Hydroxytetradecanoyl-[acyl-carrier protein]. (3R)-3-Hydroxytetradecanoyl-[acyl-carrier protein] + NADP+ <=> 3-Oxotetradecanoyl-[acp] + NADPH + H+ (R04566, EC 1.1.1.100). Catalysed by 3-oxoacyl-[acyl-carrier protein] reductase: Tsac_0623, Tsac_1753.
23) (3R)-3-Hydroxytetradecanoyl-[acyl-carrier protein] => trans-Tetradec-2-enoyl-[acp]. (3R)-3-Hydroxytetradecanoyl-[acyl-carrier protein] <=> trans-Tetradec-2-enoyl-[acp] + H2O (R04568, EC 4.2.1.59). Catalysed by 3-hydroxyacyl-[acyl-carrier-protein] dehydratase: Tsac_0293.
24) trans-Tetradec-2-enoyl-[acp] => Tetradecanoyl-[acp]. Tetradecanoyl-[acp] + NAD+ <=> trans-Tetradec-2-enoyl-[acp] + NADH + H+ (R04966, EC 1.3.1.9). Catalysed by enoyl-[acyl-carrier protein] reductase II: Tsac_1751.
25) Tetradecanoyl-[acp] + Malonyl-[acyl-carrier protein] => 3-Oxohexadecanoyl-[acp]. Tetradecanoyl-[acp] + Malonyl-[acyl-carrier protein] <=> 3-Oxohexadecanoyl-[acp] + CO2 + Acyl-carrier protein (R04968, EC 2.3.1.179). Catalysed by 3-oxoacyl-[acyl-carrier-protein] synthase II: Tsac_1755.
26) 3-Oxohexadecanoyl-[acp] => (3R)-3-Hydroxypalmitoyl-[acyl-carrier protein]. (3R)-3-Hydroxypalmitoyl-[acyl-carrier protein] + NADP+ <=> 3-Oxohexadecanoyl-[acp] + NADPH + H+ (R04543, EC 1.1.1.100). Catalysed by 3-oxoacyl-[acyl-carrier protein] reductase: Tsac_0623, Tsac_1753.
27) (3R)-3-Hydroxypalmitoyl-[acyl-carrier protein] => trans-Hexadec-2-enoyl-[acp]. (3R)-3-Hydroxypalmitoyl-[acyl-carrier protein] <=> trans-Hexadec-2-enoyl-[acp] + H2O (R04544, EC 4.2.1.59). Catalysed by 3-hydroxyacyl-[acyl-carrier-protein] dehydratase: Tsac_0293.
28) trans-Hexadec-2-enoyl-[acp] => Hexadecanoyl-[acp]. Hexadecanoyl-[acp] + NAD+ <=> trans-Hexadec-2-enoyl-[acp] + NADH + H+ (R04969, EC 1.3.1.9). Catalysed by enoyl-[acyl-carrier protein] reductase II: Tsac_1751.

Fatty acid biosynthesis, initiation (module M00082, partly present)
1) Acetyl-CoA => Malonyl-CoA. Reaction R00742. No gene is listed for this step.
2) Malonyl-CoA => Malonyl-[acyl-carrier protein]. Malonyl-CoA + Acyl-carrier protein <=> CoA + Malonyl-[acyl-carrier protein] (R01626, EC 2.3.1.39). Catalysed by [acyl-carrier-protein] S-malonyltransferase: Tsac_1752.
3) From the substrate of step 1: Acetyl-CoA => Acetyl-[acyl-carrier protein]. Reaction R01624. No gene is listed for this step.
4) Acetyl-[acyl-carrier protein] + Malonyl-[acyl-carrier protein] => Acetoacetyl-[acp]. Reaction R04355 (Tsac_1755), as in step 1 of module M00083.
* Alternative to steps 3-4: Acetyl-CoA + Malonyl-[acyl-carrier protein] => Acetoacetyl-[acp]. Acetyl-CoA + Malonyl-[acyl-carrier protein] <=> Acetoacetyl-[acp] + CoA + CO2 (R10707, EC 2.3.1.180). Catalysed by 3-oxoacyl-[acyl-carrier-protein] synthase III: Tsac_1750.

Further reactions
* Hexadecanoic acid => Palmitoyl-CoA. ATP + Hexadecanoic acid + CoA <=> AMP + Palmitoyl-CoA + Diphosphate (R01280, EC 6.2.1.3). Catalysed by long-chain-fatty-acid---CoA ligase: Tsac_1256.
* Hexadecanoyl-[acp] => 3-Oxostearoyl-[acp]. Hexadecanoyl-[acp] + Malonyl-[acyl-carrier protein] <=> 3-Oxostearoyl-[acp] + Acyl-carrier protein + CO2 (R07762, EC 2.3.1.179). Catalysed by 3-oxoacyl-[acyl-carrier-protein] synthase II: Tsac_1755.
* 3-Oxostearoyl-[acp] => (3R)-3-Hydroxyoctadecanoyl-[acyl-carrier protein]. 3-Oxostearoyl-[acp] + NADPH + H+ <=> (3R)-3-Hydroxyoctadecanoyl-[acyl-carrier protein] + NADP+ (R07763, EC 1.1.1.100). Catalysed by 3-oxoacyl-[acyl-carrier protein] reductase: Tsac_0623, Tsac_1753.
* (3R)-3-Hydroxyoctadecanoyl-[acyl-carrier protein] => (2E)-Octadecenoyl-[acp]. (3R)-3-Hydroxyoctadecanoyl-[acyl-carrier protein] <=> (2E)-Octadecenoyl-[acp] + H2O (R07764, EC 2.3.1.-, 4.2.1.-). Catalysed by 3-hydroxyacyl-[acyl-carrier-protein] dehydratase: Tsac_0293.
* (2E)-Octadecenoyl-[acp] => Octadecanoyl-[acyl-carrier protein]. (2E)-Octadecenoyl-[acp] + NADH + H+ <=> Octadecanoyl-[acyl-carrier protein] + NAD+ (R07765, EC 1.3.1.9). Catalysed by enoyl-[acyl-carrier protein] reductase II: Tsac_1751.

Modules complete in this genome
* beta-Oxidation, acyl-CoA synthesis (M00086)
* Fatty acid biosynthesis, elongation (M00083)
